One subsystem of ArabidopsisCoreModel_any_kinetic (ankueken/network_reduction_by_balanced_complexes), a genome-scale metabolic model of Arabidopsis thaliana: 248 reactions.

reaction | equation | compartment | EC | gene rule | PMID
Nucleotide transporter | Adenosine diphosphate [chloroplast] + Orthophosphate [chloroplast] + Adenosine triphosphate [cytosol] -> Adenosine triphosphate [chloroplast] + Adenosine diphosphate [cytosol] + Orthophosphate [cytosol] | several | - | unknown gene | -
ADP/ATP carrier | Adenosine diphosphate [cytosol] + Orthophosphate [cytosol] + Adenosine triphosphate [mitochondria] -> Adenosine triphosphate [cytosol] + Adenosine diphosphate [mitochondria] + Orthophosphate [mitochondria] | several | - | unknown gene | -
Brittle1 protein transporter | Adenosine diphosphate [chloroplast] -> Adenosine diphosphate [cytosol] | several | - | unknown gene | -
Brittle1 protein transporter | Adenosine triphosphate [chloroplast] -> Adenosine triphosphate [cytosol] | several | - | unknown gene | -
NAD transporter | Adenosine diphosphate [chloroplast] + Nicotinamide adenine dinucleotide [cytosol] -> Adenosine diphosphate [cytosol] + Nicotinamide adenine dinucleotide [chloroplast] | several | - | unknown gene | -
NH4 diffusion | Ammonia [cytosol] -> Ammonia [chloroplast] | several | - | unknown gene | -
NH4 diffusion | Ammonia [cytosol] -> Ammonia [mitochondria] | several | - | unknown gene | -
Nucleotide transporter | Adenosine triphosphate [chloroplast] + Adenosine diphosphate [cytosol] + Orthophosphate [cytosol] -> Adenosine diphosphate [chloroplast] + Orthophosphate [chloroplast] + Adenosine triphosphate [cytosol] | several | - | unknown gene | -
ADP/ATP carrier | Adenosine triphosphate [cytosol] + Adenosine diphosphate [mitochondria] + Orthophosphate [mitochondria] -> Adenosine diphosphate [cytosol] + Orthophosphate [cytosol] + Adenosine triphosphate [mitochondria] | several | - | unknown gene | -
Brittle1 protein transporter | Adenosine diphosphate [cytosol] -> Adenosine diphosphate [chloroplast] | several | - | unknown gene | -
Brittle1 protein transporter | Adenosine triphosphate [cytosol] -> Adenosine triphosphate [chloroplast] | several | - | unknown gene | -
NAD transporter | Adenosine diphosphate [cytosol] + Nicotinamide adenine dinucleotide [chloroplast] -> Adenosine diphosphate [chloroplast] + Nicotinamide adenine dinucleotide [cytosol] | several | - | unknown gene | -
NH4 diffusion | Ammonia [chloroplast] -> Ammonia [cytosol] | several | - | unknown gene | -
NH4 diffusion | Ammonia [mitochondria] -> Ammonia [cytosol] | several | - | unknown gene | -
SO4 diffusion | Sulfate [cytosol] -> Sulfate [chloroplast] | several | - | unknown gene | -
SO4 diffusion | Sulfate [chloroplast] -> Sulfate [cytosol] | several | - | unknown gene | -
NO2 transporter | Nitrite [cytosol] -> Nitrite [chloroplast] | several | - | unknown gene | -
NO2 transporter | Nitrite [chloroplast] -> Nitrite [cytosol] | several | - | unknown gene | -
Brittle1 protein transporter | Adenosine 5-phosphate [chloroplast] -> Adenosine 5-phosphate [cytosol] | several | - | unknown gene | -
Brittle1 protein transporter | Adenosine 5-phosphate [cytosol] -> Adenosine 5-phosphate [chloroplast] | several | - | unknown gene | -
NAD transporter | Nicotinamide adenine dinucleotide [cytosol] + Adenosine 5-phosphate [chloroplast] -> Nicotinamide adenine dinucleotide [chloroplast] + Adenosine 5-phosphate [cytosol] | several | - | unknown gene | -
NAD transporter | Nicotinamide adenine dinucleotide [chloroplast] + Adenosine 5-phosphate [cytosol] -> Nicotinamide adenine dinucleotide [cytosol] + Adenosine 5-phosphate [chloroplast] | several | - | unknown gene | -
TP/Pi translocator | 3-Phosphoglycerate [chloroplast] + Orthophosphate [cytosol] -> Orthophosphate [chloroplast] + 3-Phosphoglycerate [cytosol] | several | - | unknown gene | -
TP/Pi translocator | Orthophosphate [chloroplast] + 3-Phosphoglycerate [cytosol] -> 3-Phosphoglycerate [chloroplast] + Orthophosphate [cytosol] | several | - | unknown gene | -
TP/Pi translocator | Glyceraldehyde 3-phosphate [chloroplast] + Orthophosphate [cytosol] -> Orthophosphate [chloroplast] + Glyceraldehyde 3-phosphate [cytosol] | several | - | unknown gene | -
TP/Pi translocator | Orthophosphate [chloroplast] + Glyceraldehyde 3-phosphate [cytosol] -> Glyceraldehyde 3-phosphate [chloroplast] + Orthophosphate [cytosol] | several | - | unknown gene | -
TP/Pi translocator | Dihydroxyacetone phosphate [chloroplast] + Orthophosphate [cytosol] -> Orthophosphate [chloroplast] + Dihydroxyacetone phosphate [cytosol] | several | - | unknown gene | -
TP/Pi translocator | Orthophosphate [chloroplast] + Dihydroxyacetone phosphate [cytosol] -> Dihydroxyacetone phosphate [chloroplast] + Orthophosphate [cytosol] | several | - | unknown gene | -
PEP/Pi translocator | Orthophosphate [chloroplast] + Phosphoenolpyruvate [cytosol] -> Orthophosphate [cytosol] + Phosphoenolpyruvate [chloroplast] | several | - | unknown gene | -
PEP/Pi translocator | Orthophosphate [cytosol] + Phosphoenolpyruvate [chloroplast] -> Orthophosphate [chloroplast] + Phosphoenolpyruvate [cytosol] | several | - | unknown gene | -
GCA/GCEA shuffle | Glycolate [chloroplast] -> Glycolate [cytosol] | several | - | unknown gene | -
GCA diffusion | Glycolate [cytosol] -> Glycolate [peroxisome] | several | - | unknown gene | -
GCA diffusion | Glycolate [peroxisome] -> Glycolate [cytosol] | several | - | unknown gene | -
GCA/GCEA shuffle | Glycolate [cytosol] -> Glycolate [chloroplast] | several | - | unknown gene | -
GCA/GCEA shuffle | Glycerate [cytosol] -> Glycerate [chloroplast] | several | - | unknown gene | -
GCA/GCEA shuffle | Glycerate [chloroplast] -> Glycerate [cytosol] | several | - | unknown gene | -
GCEA diffusion | Glycerate [cytosol] -> Glycerate [peroxisome] | several | - | unknown gene | -
GCEA diffusion | Glycerate [peroxisome] -> Glycerate [cytosol] | several | - | unknown gene | -
G6P exporter | Orthophosphate [chloroplast] + Glucose 6-phosphate [cytosol] -> Glucose 6-phosphate [chloroplast] + Orthophosphate [cytosol] | several | - | unknown gene | -
G6P exporter | Glucose 6-phosphate [chloroplast] + Orthophosphate [cytosol] -> Orthophosphate [chloroplast] + Glucose 6-phosphate [cytosol] | several | - | unknown gene | -
Glc transporter | Glucose [chloroplast] -> Glucose [cytosol] | several | - | unknown gene | -
Glc transporter | Glucose [cytosol] -> Glucose [chloroplast] | several | - | unknown gene | -
Mas exporter | Maltose [chloroplast] -> Maltose [cytosol] | several | - | unknown gene | -
Mas exporter | Maltose [cytosol] -> Maltose [chloroplast] | several | - | unknown gene | -
Polyol transporter 5 | Ribose [cytosol] -> Ribose [chloroplast] | several | - | unknown gene | -
Polyol transporter 5 | Ribose [chloroplast] -> Ribose [cytosol] | several | - | unknown gene | -
Dicarboxylate carrier | Malate [cytosol] + Orthophosphate [mitochondria] -> Orthophosphate [cytosol] + Malate [mitochondria] | several | - | unknown gene | -
Dicarboxylate carrier | Orthophosphate [cytosol] + Malate [mitochondria] -> Malate [cytosol] + Orthophosphate [mitochondria] | several | - | unknown gene | -
Dicarboxylate transporter | Malate [cytosol] + Glutamate [chloroplast] -> Malate [chloroplast] + Glutamate [cytosol] | several | - | unknown gene | -
B0,+-type amino acid transporter 1 | Glutamate [cytosol] -> Glutamate [mitochondria] | several | - | unknown gene | -
Pro/Glu antiporter | Glutamate [mitochondria] + Proline [cytosol] -> Glutamate [cytosol] + Proline [mitochondria] | several | - | unknown gene | -
Glu diffusion | Glutamate [cytosol] -> Glutamate [peroxisome] | several | - | unknown gene | -
Glu diffusion | Glutamate [peroxisome] -> Glutamate [cytosol] | several | - | unknown gene | -
Glu importer | Glutamate [cytosol] -> Glutamate [chloroplast] | several | - | unknown gene | -
Glu importer | Glutamate [chloroplast] -> Glutamate [cytosol] | several | - | unknown gene | -
Dicarboxylate transporter | Malate [chloroplast] + Glutamate [cytosol] -> Malate [cytosol] + Glutamate [chloroplast] | several | - | unknown gene | -
Di-/ri-carboxylate carrier | Malate [cytosol] + Citrate [mitochondria] -> Malate [mitochondria] + Citrate [cytosol] | several | - | unknown gene | -
Di-/ri-carboxylate carrier | alpha-Ketoglutarate, 2-Oxoglutarate [mitochondria] + Citrate [cytosol] -> Citrate [mitochondria] + alpha-Ketoglutarate, 2-Oxoglutarate [cytosol] | several | - | unknown gene | -
Di-/ri-carboxylate carrier | Citrate [mitochondria] + alpha-Ketoglutarate, 2-Oxoglutarate [cytosol] -> alpha-Ketoglutarate, 2-Oxoglutarate [mitochondria] + Citrate [cytosol] | several | - | unknown gene | -
Di-/ri-carboxylate carrier | Malate [mitochondria] + Citrate [cytosol] -> Malate [cytosol] + Citrate [mitochondria] | several | - | unknown gene | -
Di-/ri-carboxylate carrier | Oxaloacetate [cytosol] + Citrate [mitochondria] -> Oxaloacetate [mitochondria] + Citrate [cytosol] | several | - | unknown gene | -
Di-/ri-carboxylate carrier | Oxaloacetate [mitochondria] + Citrate [cytosol] -> Oxaloacetate [cytosol] + Citrate [mitochondria] | several | - | unknown gene | -
Di-/ri-carboxylate carrier | Citrate [mitochondria] + Succinate [cytosol] -> Succinate [mitochondria] + Citrate [cytosol] | several | - | unknown gene | -
Di-/ri-carboxylate carrier | Succinate [mitochondria] + Citrate [cytosol] -> Citrate [mitochondria] + Succinate [cytosol] | several | - | unknown gene | -
Dicarboxylate carrier | Orthophosphate [mitochondria] + Succinate [cytosol] -> Orthophosphate [cytosol] + Succinate [mitochondria] | several | - | unknown gene | -
Dicarboxylate carrier | Orthophosphate [cytosol] + Succinate [mitochondria] -> Orthophosphate [mitochondria] + Succinate [cytosol] | several | - | unknown gene | -
Di-/ri-carboxylate carrier | Isocitrate [mitochondria] + Succinate [cytosol] -> Succinate [mitochondria] + Isocitrate [cytosol] | several | - | unknown gene | -
Di-/ri-carboxylate carrier | Succinate [mitochondria] + Isocitrate [cytosol] -> Isocitrate [mitochondria] + Succinate [cytosol] | several | - | unknown gene | -
Di-/ri-carboxylate carrier | cis-Aconitate [mitochondria] + Succinate [cytosol] -> Succinate [mitochondria] + cis-Aconitate [cytosol] | several | - | unknown gene | -
Di-/ri-carboxylate carrier | Succinate [mitochondria] + cis-Aconitate [cytosol] -> cis-Aconitate [mitochondria] + Succinate [cytosol] | several | - | unknown gene | -
SCA/Fum carrier | Fumarate [mitochondria] + Succinate [cytosol] -> Succinate [mitochondria] + Fumarate [cytosol] | several | - | unknown gene | -
SCA/Fum carrier | Succinate [mitochondria] + Fumarate [cytosol] -> Fumarate [mitochondria] + Succinate [cytosol] | several | - | unknown gene | -
Fum exporter | Fumarate [cytosol] -> Fumarate [chloroplast] | several | - | unknown gene | -
Fum exporter | Fumarate [chloroplast] -> Fumarate [cytosol] | several | - | unknown gene | -
Di-/ri-carboxylate carrier | cis-Aconitate [mitochondria] + alpha-Ketoglutarate, 2-Oxoglutarate [cytosol] -> alpha-Ketoglutarate, 2-Oxoglutarate [mitochondria] + cis-Aconitate [cytosol] | several | - | unknown gene | -
Di-/ri-carboxylate carrier | alpha-Ketoglutarate, 2-Oxoglutarate [mitochondria] + Isocitrate [cytosol] -> Isocitrate [mitochondria] + alpha-Ketoglutarate, 2-Oxoglutarate [cytosol] | several | - | unknown gene | -
Dicarboxylate transporter | Malate [chloroplast] + alpha-Ketoglutarate, 2-Oxoglutarate [cytosol] -> Malate [cytosol] + alpha-Ketoglutarate, 2-Oxoglutarate [chloroplast] | several | - | unknown gene | -
Dicarboxylate transporter | Malate [cytosol] + alpha-Ketoglutarate, 2-Oxoglutarate [chloroplast] -> Malate [chloroplast] + alpha-Ketoglutarate, 2-Oxoglutarate [cytosol] | several | - | unknown gene | -
Di-/ri-carboxylate carrier | Isocitrate [mitochondria] + alpha-Ketoglutarate, 2-Oxoglutarate [cytosol] -> alpha-Ketoglutarate, 2-Oxoglutarate [mitochondria] + Isocitrate [cytosol] | several | - | unknown gene | -
Di-/ri-carboxylate carrier | alpha-Ketoglutarate, 2-Oxoglutarate [mitochondria] + cis-Aconitate [cytosol] -> cis-Aconitate [mitochondria] + alpha-Ketoglutarate, 2-Oxoglutarate [cytosol] | several | - | unknown gene | -
KG diffusion | alpha-Ketoglutarate, 2-Oxoglutarate [cytosol] -> alpha-Ketoglutarate, 2-Oxoglutarate [peroxisome] | several | - | unknown gene | -
KG diffusion | alpha-Ketoglutarate, 2-Oxoglutarate [peroxisome] -> alpha-Ketoglutarate, 2-Oxoglutarate [cytosol] | several | - | unknown gene | -
Di-/ri-carboxylate carrier | Malate [cytosol] + cis-Aconitate [mitochondria] -> Malate [mitochondria] + cis-Aconitate [cytosol] | several | - | unknown gene | -
Di-/ri-carboxylate carrier | Malate [mitochondria] + Isocitrate [cytosol] -> Malate [cytosol] + Isocitrate [mitochondria] | several | - | unknown gene | -
Di-/ri-carboxylate carrier | Malate [cytosol] + Isocitrate [mitochondria] -> Malate [mitochondria] + Isocitrate [cytosol] | several | - | unknown gene | -
Di-/ri-carboxylate carrier | Malate [mitochondria] + cis-Aconitate [cytosol] -> Malate [cytosol] + cis-Aconitate [mitochondria] | several | - | unknown gene | -
Mal diffusion | Malate [cytosol] -> Malate [peroxisome] | several | - | unknown gene | -
Mal diffusion | Malate [peroxisome] -> Malate [cytosol] | several | - | unknown gene | -
Di-/ri-carboxylate carrier | Oxaloacetate [cytosol] + cis-Aconitate [mitochondria] -> Oxaloacetate [mitochondria] + cis-Aconitate [cytosol] | several | - | unknown gene | -
Di-/ri-carboxylate carrier | Oxaloacetate [mitochondria] + Isocitrate [cytosol] -> Oxaloacetate [cytosol] + Isocitrate [mitochondria] | several | - | unknown gene | -
Di-/ri-carboxylate carrier | Oxaloacetate [cytosol] + Isocitrate [mitochondria] -> Oxaloacetate [mitochondria] + Isocitrate [cytosol] | several | - | unknown gene | -
Di-/ri-carboxylate carrier | Oxaloacetate [mitochondria] + cis-Aconitate [cytosol] -> Oxaloacetate [cytosol] + cis-Aconitate [mitochondria] | several | - | unknown gene | -
OAA diffusion | Oxaloacetate [cytosol] -> Oxaloacetate [peroxisome] | several | - | unknown gene | -
OAA diffusion | Oxaloacetate [peroxisome] -> Oxaloacetate [cytosol] | several | - | unknown gene | -
Pro/Glu antiporter | Glutamate [cytosol] + Proline [mitochondria] -> Glutamate [mitochondria] + Proline [cytosol] | several | - | unknown gene | -
B0,+-type amino acid transporter 1 | Glutamate [mitochondria] -> Glutamate [cytosol] | several | - | unknown gene | -
Pro uniporter | Proline [cytosol] -> Proline [mitochondria] | several | - | unknown gene | -
Pro uniporter | Proline [mitochondria] -> Proline [cytosol] | several | - | unknown gene | -
Pro diffusion | Proline [cytosol] -> Proline [peroxisome] | several | - | unknown gene | -
Pro diffusion | Proline [peroxisome] -> Proline [cytosol] | several | - | unknown gene | -
Pro importer | Proline [cytosol] -> Proline [chloroplast] | several | - | unknown gene | -
Pro importer | Proline [chloroplast] -> Proline [cytosol] | several | - | unknown gene | -
B0,+-type amino acid transporter 1 | Alanine [cytosol] -> Alanine [mitochondria] | several | - | unknown gene | -
B0,+-type amino acid transporter 1 | Alanine [mitochondria] -> Alanine [cytosol] | several | - | unknown gene | -
Ala diffusion | Alanine [cytosol] -> Alanine [peroxisome] | several | - | unknown gene | -
Ala diffusion | Alanine [peroxisome] -> Alanine [cytosol] | several | - | unknown gene | -
Ala exporter | Alanine [cytosol] -> Alanine [chloroplast] | several | - | unknown gene | -
Ala exporter | Alanine [chloroplast] -> Alanine [cytosol] | several | - | unknown gene | -
B0,+-type amino acid transporter 1 | Arginine [cytosol] -> Arginine [mitochondria] | several | - | unknown gene | -
B0,+-type amino acid transporter 1 | Arginine [mitochondria] -> Arginine [cytosol] | several | - | unknown gene | -
Basic amino acid carriers | Arginine [cytosol] + Histidine [mitochondria] -> Arginine [mitochondria] + Histidine [cytosol] | several | - | unknown gene | -
Basic amino acid carriers | Arginine [mitochondria] + Histidine [cytosol] -> Arginine [cytosol] + Histidine [mitochondria] | several | - | unknown gene | -
Basic amino acid carriers | Arginine [cytosol] + Lysine [mitochondria] -> Arginine [mitochondria] + Lysine [cytosol] | several | - | unknown gene | -
Basic amino acid carriers | Arginine [mitochondria] + Lysine [cytosol] -> Arginine [cytosol] + Lysine [mitochondria] | several | - | unknown gene | -
Arg diffusion | Arginine [cytosol] -> Arginine [peroxisome] | several | - | unknown gene | -
Arg diffusion | Arginine [peroxisome] -> Arginine [cytosol] | several | - | unknown gene | -
Arg exporter | Arginine [cytosol] -> Arginine [chloroplast] | several | - | unknown gene | -
Arg exporter | Arginine [chloroplast] -> Arginine [cytosol] | several | - | unknown gene | -
B0,+-type amino acid transporter 1 | Lysine [mitochondria] -> Lysine [cytosol] | several | - | unknown gene | -
B0,+-type amino acid transporter 1 | Lysine [cytosol] -> Lysine [mitochondria] | several | - | unknown gene | -
Lys diffusion | Lysine [cytosol] -> Lysine [peroxisome] | several | - | unknown gene | -
Lys diffusion | Lysine [peroxisome] -> Lysine [cytosol] | several | - | unknown gene | -
Lys exporter | Lysine [cytosol] -> Lysine [chloroplast] | several | - | unknown gene | -
Lys exporter | Lysine [chloroplast] -> Lysine [cytosol] | several | - | unknown gene | -
His importer | Histidine [mitochondria] -> Histidine [cytosol] | several | - | unknown gene | -
His diffusion | Histidine [cytosol] -> Histidine [peroxisome] | several | - | unknown gene | -
His diffusion | Histidine [peroxisome] -> Histidine [cytosol] | several | - | unknown gene | -
His importer | Histidine [cytosol] -> Histidine [mitochondria] | several | - | unknown gene | -
His exporter | Histidine [cytosol] -> Histidine [chloroplast] | several | - | unknown gene | -
His exporter | Histidine [chloroplast] -> Histidine [cytosol] | several | - | unknown gene | -
B0,+-type amino acid transporter 1 | GABA, 4-Aminobutyrate [cytosol] -> GABA, 4-Aminobutyrate [mitochondria] | several | - | unknown gene | -
B0,+-type amino acid transporter 1 | GABA, 4-Aminobutyrate [mitochondria] -> GABA, 4-Aminobutyrate [cytosol] | several | - | unknown gene | -
P5C exporter | 1-Pyrroline-5-carboxylate [chloroplast] -> 1-Pyrroline-5-carboxylate [cytosol] | several | - | unknown gene | -
P5C exporter | 1-Pyrroline-5-carboxylate [cytosol] -> 1-Pyrroline-5-carboxylate [chloroplast] | several | - | unknown gene | -
P5C exporter | 1-Pyrroline-5-carboxylate [cytosol] -> 1-Pyrroline-5-carboxylate [mitochondria] | several | - | unknown gene | -
P5C exporter | 1-Pyrroline-5-carboxylate [mitochondria] -> 1-Pyrroline-5-carboxylate [cytosol] | several | - | unknown gene | -
PRPP exporter | H+, proton [chloroplast] + 5-Phosphoribosyl 1-pyrophosphate [chloroplast] -> 5-Phosphoribosyl 1-pyrophosphate [cytosol] | several | - | unknown gene | -
PRPP exporter | 5-Phosphoribosyl 1-pyrophosphate [cytosol] -> H+, proton [chloroplast] + 5-Phosphoribosyl 1-pyrophosphate [chloroplast] | several | - | unknown gene | -
Asn importer | H+, proton [chloroplast] + Asparagine [chloroplast] -> Asparagine [cytosol] | several | - | unknown gene | -
Asn diffusion | Asparagine [cytosol] -> H+, proton [peroxisome] + Asparagine [peroxisome] | several | - | unknown gene | -
Asn diffusion | H+, proton [peroxisome] + Asparagine [peroxisome] -> Asparagine [cytosol] | several | - | unknown gene | -
Asn importer | Asparagine [cytosol] -> H+, proton [chloroplast] + Asparagine [chloroplast] | several | - | unknown gene | -
Asn importer | Asparagine [cytosol] -> Asparagine [mitochondria] | several | - | unknown gene | -
Asn importer | Asparagine [mitochondria] -> Asparagine [cytosol] | several | - | unknown gene | -
Proton diffusion | H+, proton [peroxisome] -> H+, proton [cytosol] | several | - | unknown gene | -
Proton diffusion | H+, proton [cytosol] -> H+, proton [peroxisome] | several | - | unknown gene | -
Gln diffusion | H+, proton [peroxisome] + Glutamine [peroxisome] -> Glutamine [cytosol] | several | - | unknown gene | -
Gln diffusion | Glutamine [cytosol] -> H+, proton [peroxisome] + Glutamine [peroxisome] | several | - | unknown gene | -
H-Cys exporter | Homocysteine [chloroplast] -> Homocysteine [cytosol] | several | - | unknown gene | -
H-Cys exporter | Homocysteine [cytosol] -> Homocysteine [chloroplast] | several | - | unknown gene | -
ORO exporter | Orotate [mitochondria] -> Orotate [cytosol] | several | - | unknown gene | -
ORO exporter | Orotate [cytosol] -> Orotate [mitochondria] | several | - | unknown gene | -
DHO shuffle | Dihydroorotate [chloroplast] -> Dihydroorotate [cytosol] | several | - | unknown gene | -
DHO shuffle | Dihydroorotate [cytosol] -> Dihydroorotate [mitochondria] | several | - | unknown gene | -
DHO shuffle | Dihydroorotate [mitochondria] -> Dihydroorotate [cytosol] | several | - | unknown gene | -
DHO shuffle | Dihydroorotate [cytosol] -> Dihydroorotate [chloroplast] | several | - | unknown gene | -
Gly/Ser shuffle | Serine [mitochondria] + Glycine [cytosol] -> Glycine [mitochondria] + Serine [cytosol] | several | - | unknown gene | -
Gly/Ser shuffle | Glycine [mitochondria] + Serine [cytosol] -> Serine [mitochondria] + Glycine [cytosol] | several | - | unknown gene | -
Gly diffusion | Glycine [cytosol] -> Glycine [peroxisome] | several | - | unknown gene | -
Gly diffusion | Glycine [peroxisome] -> Glycine [cytosol] | several | - | unknown gene | -
Ser importer | Serine [mitochondria] -> Serine [cytosol] | several | - | unknown gene | -
Ser diffusion | Serine [cytosol] -> Serine [peroxisome] | several | - | unknown gene | -
Ser diffusion | Serine [peroxisome] -> Serine [cytosol] | several | - | unknown gene | -
Ser importer | Serine [cytosol] -> Serine [mitochondria] | several | - | unknown gene | -
Ser exporter | Serine [cytosol] -> Serine [chloroplast] | several | - | unknown gene | -
Ser exporter | Serine [chloroplast] -> Serine [cytosol] | several | - | unknown gene | -
O2 diffusion | O2, oxygen [cytosol] -> O2, oxygen [chloroplast] | several | - | unknown gene | -
O2 diffusion | O2, oxygen [chloroplast] -> O2, oxygen [cytosol] | several | - | unknown gene | -
O2 diffusion | O2, oxygen [cytosol] -> O2, oxygen [mitochondria] | several | - | unknown gene | -
O2 diffusion | O2, oxygen [mitochondria] -> O2, oxygen [cytosol] | several | - | unknown gene | -
O2 diffusion | O2, oxygen [cytosol] -> O2, oxygen [peroxisome] | several | - | unknown gene | -
O2 diffusion | O2, oxygen [peroxisome] -> O2, oxygen [cytosol] | several | - | unknown gene | -
CO2 diffusion | CO2, carbon dioxide [cytosol] -> CO2, carbon dioxide [chloroplast] | several | - | unknown gene | -
CO2 diffusion | CO2, carbon dioxide [chloroplast] -> CO2, carbon dioxide [cytosol] | several | - | unknown gene | -
CO2 diffusion | CO2, carbon dioxide [cytosol] -> CO2, carbon dioxide [mitochondria] | several | - | unknown gene | -
CO2 diffusion | CO2, carbon dioxide [mitochondria] -> CO2, carbon dioxide [cytosol] | several | - | unknown gene | -
H2O diffusion | H2O, water [cytosol] -> H2O, water [chloroplast] | several | - | unknown gene | -
H2O diffusion | H2O, water [chloroplast] -> H2O, water [cytosol] | several | - | unknown gene | -
H2O diffusion | H2O, water [cytosol] -> H2O, water [mitochondria] | several | - | unknown gene | -
H2O diffusion | H2O, water [mitochondria] -> H2O, water [cytosol] | several | - | unknown gene | -
H2O diffusion | H2O, water [cytosol] -> H2O, water [peroxisome] | several | - | unknown gene | -
H2O diffusion | H2O, water [peroxisome] -> H2O, water [cytosol] | several | - | unknown gene | -
H2S diffusion | Hydrogen sulfide [cytosol] -> Hydrogen sulfide [chloroplast] | several | - | unknown gene | -
H2S diffusion | Hydrogen sulfide [chloroplast] -> Hydrogen sulfide [cytosol] | several | - | unknown gene | -
H2S diffusion | Hydrogen sulfide [cytosol] -> Hydrogen sulfide [mitochondria] | several | - | unknown gene | -
H2S diffusion | Hydrogen sulfide [mitochondria] -> Hydrogen sulfide [cytosol] | several | - | unknown gene | -
AC diffusion | Acetate [cytosol] -> Acetate [chloroplast] | several | - | unknown gene | -
AC diffusion | Acetate [chloroplast] -> Acetate [cytosol] | several | - | unknown gene | -
AC diffusion | Acetate [cytosol] -> Acetate [mitochondria] | several | - | unknown gene | -
AC diffusion | Acetate [mitochondria] -> Acetate [cytosol] | several | - | unknown gene | -
Pyr diffusion | Pyruvate [cytosol] -> Pyruvate [chloroplast] | several | - | unknown gene | -
Pyr diffusion | Pyruvate [chloroplast] -> Pyruvate [cytosol] | several | - | unknown gene | -
Pyr diffusion | Pyruvate [cytosol] -> Pyruvate [mitochondria] | several | - | unknown gene | -
Pyr diffusion | Pyruvate [mitochondria] -> Pyruvate [cytosol] | several | - | unknown gene | -
Pyr diffusion | Pyruvate [cytosol] -> Pyruvate [peroxisome] | several | - | unknown gene | -
Pyr diffusion | Pyruvate [peroxisome] -> Pyruvate [cytosol] | several | - | unknown gene | -
Asp diffusion | Aspartate [cytosol] -> Aspartate [peroxisome] | several | - | unknown gene | -
Asp diffusion | Aspartate [peroxisome] -> Aspartate [cytosol] | several | - | unknown gene | -
Cys diffusion | Cysteine [cytosol] -> Cysteine [peroxisome] | several | - | unknown gene | -
Cys diffusion | Cysteine [peroxisome] -> Cysteine [cytosol] | several | - | unknown gene | -
Ile diffusion | Isoleucine [cytosol] -> Isoleucine [peroxisome] | several | - | unknown gene | -
Ile diffusion | Isoleucine [peroxisome] -> Isoleucine [cytosol] | several | - | unknown gene | -
Ile importer | Isoleucine [cytosol] -> Isoleucine [mitochondria] | several | - | unknown gene | -
Ile importer | Isoleucine [mitochondria] -> Isoleucine [cytosol] | several | - | unknown gene | -
Ile exporter | Isoleucine [cytosol] -> Isoleucine [chloroplast] | several | - | unknown gene | -
Ile exporter | Isoleucine [chloroplast] -> Isoleucine [cytosol] | several | - | unknown gene | -
Leu diffusion | Leucine [cytosol] -> Leucine [peroxisome] | several | - | unknown gene | -
Leu diffusion | Leucine [peroxisome] -> Leucine [cytosol] | several | - | unknown gene | -
Leu importer | Leucine [cytosol] -> Leucine [mitochondria] | several | - | unknown gene | -
Leu importer | Leucine [mitochondria] -> Leucine [cytosol] | several | - | unknown gene | -
Leu exporter | Leucine [cytosol] -> Leucine [chloroplast] | several | - | unknown gene | -
Leu exporter | Leucine [chloroplast] -> Leucine [cytosol] | several | - | unknown gene | -
Met diffusion | Methionine [cytosol] -> Methionine [peroxisome] | several | - | unknown gene | -
Met diffusion | Methionine [peroxisome] -> Methionine [cytosol] | several | - | unknown gene | -
Met importer | Methionine [cytosol] -> Methionine [chloroplast] | several | - | unknown gene | -
Met importer | Methionine [chloroplast] -> Methionine [cytosol] | several | - | unknown gene | -
Met importer | Methionine [cytosol] -> Methionine [mitochondria] | several | - | unknown gene | -
Met importer | Methionine [mitochondria] -> Methionine [cytosol] | several | - | unknown gene | -
Phe diffusion | Phenylalanine [cytosol] -> Phenylalanine [peroxisome] | several | - | unknown gene | -
Phe diffusion | Phenylalanine [peroxisome] -> Phenylalanine [cytosol] | several | - | unknown gene | -
Phe importer | Phenylalanine [cytosol] -> Phenylalanine [mitochondria] | several | - | unknown gene | -
Phe importer | Phenylalanine [mitochondria] -> Phenylalanine [cytosol] | several | - | unknown gene | -
Phe exporter | Phenylalanine [cytosol] -> Phenylalanine [chloroplast] | several | - | unknown gene | -
Phe exporter | Phenylalanine [chloroplast] -> Phenylalanine [cytosol] | several | - | unknown gene | -
Thr diffusion | Threonine [cytosol] -> Threonine [peroxisome] | several | - | unknown gene | -
Thr diffusion | Threonine [peroxisome] -> Threonine [cytosol] | several | - | unknown gene | -
Thr importer | Threonine [cytosol] -> Threonine [mitochondria] | several | - | unknown gene | -
Thr importer | Threonine [mitochondria] -> Threonine [cytosol] | several | - | unknown gene | -
Thr exporter | Threonine [cytosol] -> Threonine [chloroplast] | several | - | unknown gene | -
Thr exporter | Threonine [chloroplast] -> Threonine [cytosol] | several | - | unknown gene | -
Trp diffusion | Tryptophan [cytosol] -> Tryptophan [peroxisome] | several | - | unknown gene | -
Trp diffusion | Tryptophan [peroxisome] -> Tryptophan [cytosol] | several | - | unknown gene | -
Trp importer | Tryptophan [cytosol] -> Tryptophan [mitochondria] | several | - | unknown gene | -
Trp importer | Tryptophan [mitochondria] -> Tryptophan [cytosol] | several | - | unknown gene | -
Trp exporter | Tryptophan [cytosol] -> Tryptophan [chloroplast] | several | - | unknown gene | -
Trp exporter | Tryptophan [chloroplast] -> Tryptophan [cytosol] | several | - | unknown gene | -
Tyr diffusion | Tyrosine [cytosol] -> Tyrosine [peroxisome] | several | - | unknown gene | -
Tyr diffusion | Tyrosine [peroxisome] -> Tyrosine [cytosol] | several | - | unknown gene | -
Tyr importer | Tyrosine [cytosol] -> Tyrosine [mitochondria] | several | - | unknown gene | -
Tyr importer | Tyrosine [mitochondria] -> Tyrosine [cytosol] | several | - | unknown gene | -
Tyr exporter | Tyrosine [cytosol] -> Tyrosine [chloroplast] | several | - | unknown gene | -
Tyr exporter | Tyrosine [chloroplast] -> Tyrosine [cytosol] | several | - | unknown gene | -
Val diffusion | Valine [cytosol] -> Valine [peroxisome] | several | - | unknown gene | -
Val diffusion | Valine [peroxisome] -> Valine [cytosol] | several | - | unknown gene | -
Val importer | Valine [cytosol] -> Valine [mitochondria] | several | - | unknown gene | -
Val importer | Valine [mitochondria] -> Valine [cytosol] | several | - | unknown gene | -
Val exporter | Valine [cytosol] -> Valine [chloroplast] | several | - | unknown gene | -
Val exporter | Valine [chloroplast] -> Valine [cytosol] | several | - | unknown gene | -

Subsystem: transport